Oxidative Phosphorylation in Vibrio scophthalmi
Subsystem of KBase model GCF_001685465.1, a genome-scale metabolic model of Vibrio scophthalmi. It holds 15 reactions and 27 genes.
The model file names no subsystems; reactions are grouped by the subsystem or pathway that their identifiers have in BiGG, VMH, KEGG or MetaCyc, so a group may be only a fragment of its pathway.

reaction | equation | compartment | EC | gene rule | PMID
rxn10118_c0: hydrogenase (ubiquinone-8: 2 protons) | 2 H+ [cytosol] + H2 [cytosol] + Ubiquinone-8 [cytosol] -> 2 H+ [extracellular space] + Ubiquinol-8 [cytosol] | several | 1.18.99.1 | VSVS12_RS10575 | -
rxn10126_c0: succinate dehyrdogenase | FADH2 + Ubiquinone-8 -> FAD + H+ + Ubiquinol-8 | cytosol | - | (VSVS12_RS02065 and VSVS12_RS02070 and VSVS12_RS11675 and VSVS12_RS11680) or VSVS12_RS11690 or VSVS12_RS11685 | -
rxn10125_c0: NAD(P) transhydrogenase | NADH [cytosol] + NADP [cytosol] + 2 H+ [extracellular space] <-> NAD [cytosol] + NADPH [cytosol] + 2 H+ [cytosol] | several | 1.6.1.1 | VSVS12_RS19045 and VSVS12_RS19040 | -
rxn10128_c0: Trimethylamine N-oxide reductase (demethylmenaquinol 8) | H+ [cytosol] + (CH3)3NO [cytosol] + 2-Demethylmenaquinol 8 [extracellular space] <-> H2O [cytosol] + (CH3)3N [cytosol] + 2-Demethylmenaquinone 8 [extracellular space] | several | - | VSVS12_RS10605 or VSVS12_RS10600 | -
rxn09313_c0: Trimethylamine N-oxide reductase (menaquinol 8) | H+ + (CH3)3NO + Menaquinol 8 <-> H2O + (CH3)3N + Menaquinone 8 | cytosol | - | VSVS12_RS06565 and VSVS12_RS06560 and VSVS12_RS06555 | -
rxn09315_c0: Trimethylamine N-oxide reductase (demethylmenaquinol 8) | H+ + (CH3)3NO + 2-Demethylmenaquinol 8 <-> H2O + (CH3)3N + 2-Demethylmenaquinone 8 | cytosol | - | VSVS12_RS06565 and VSVS12_RS06560 and VSVS12_RS06555 | -
rxn10127_c0: Trimethylamine N-oxide reductase (menaquinol 8) | H+ [cytosol] + (CH3)3NO [cytosol] + Menaquinol 8 [extracellular space] <-> H2O [cytosol] + (CH3)3N [cytosol] + Menaquinone 8 [extracellular space] | several | - | VSVS12_RS10605 or VSVS12_RS10600 | -
rxn08976_c0: quinone reductase | NADH + H+ + 2-Demethylmenaquinone 8 -> NAD + 2-Demethylmenaquinol 8 | cytosol | 1.6.5.2, 1.6.5.3 | VSVS12_RS05445 and VSVS12_RS09755 and VSVS12_RS06685 | -
rxn08356_c0: Dimethyl sulfoxide reductase (Demethylmenaquinol 8) | DMSO + 2-Demethylmenaquinol 8 <-> H2O + Methyl sulfide + 2-Demethylmenaquinone 8 | cytosol | - | VSVS12_RS06565 and VSVS12_RS06560 and VSVS12_RS06555 | -
rxn08354_c0: Dimethyl sulfoxide reductase (Menaquinol 8) | DMSO + Menaquinol 8 <-> H2O + Methyl sulfide + Menaquinone 8 | cytosol | - | VSVS12_RS06565 and VSVS12_RS06560 and VSVS12_RS06555 | -
rxn08971_c0: NADH dehydrogenase (menaquinone-8 & 0 protons) | NADH + H+ + Menaquinone 8 -> NAD + Menaquinol 8 | cytosol | 1.6.5.3 | VSVS12_RS05445 and VSVS12_RS09755 and VSVS12_RS06685 | -
rxn10121_c0: Nitrate reductase (Menaquinol-8) | 2 H+ [cytosol] + Nitrate [cytosol] + Menaquinol 8 [cytosol] <-> H2O [cytosol] + 2 H+ [extracellular space] + Nitrite [cytosol] + Menaquinone 8 [cytosol] | several | - | VSVS12_RS17645 or VSVS12_RS19320 | -
rxn08557_c0: glycerol-3-phosphate dehydrogenase (menaquinone-8) | Glycerol-3-phosphate + Menaquinone 8 -> Glycerone-phosphate + Menaquinol 8 | cytosol | 1.1.99.5 | VSVS12_RS18900 or (VSVS12_RS17895 and VSVS12_RS17890) | -
rxn10806_c0: cytochrome oxidase bd (menaquinol-8: 2 protons) | 0.5 O2 [cytosol] + 2 H+ [cytosol] + Menaquinol 8 [cytosol] -> H2O [cytosol] + 2 H+ [extracellular space] + Menaquinone 8 [cytosol] | several | - | VSVS12_RS12730 or VSVS12_RS10575 or VSVS12_RS12735 or VSVS12_RS10570 or VSVS12_RS11690 | -
rxn10120_c0: Nitrate reductase (Ubiquinol-8) | 2 H+ [cytosol] + Nitrate [cytosol] + Ubiquinol-8 [cytosol] -> H2O [cytosol] + 2 H+ [extracellular space] + Nitrite [cytosol] + Ubiquinone-8 [cytosol] | several | 1.7.99.4 | VSVS12_RS19320 or (VSVS12_RS19325 and VSVS12_RS19330) | -